# Cardiolipin Biosynthesis CL(18:4(6Z,9Z,12Z,15Z)/20:5(5Z,8Z,11Z,14Z,17Z)/22:6(4Z,7Z,10Z,13Z,16Z,19Z)/14:0) (SMP0660999)

Organism: Rattus norvegicus
Category: Metabolite Pathway / Metabolic

## Description
Cardiolipin (CL) is an important component of the inner mitochondrial membrane where it constitutes about 20% of the total lipid composition. It is essential for the optimal function of numerous enzymes that are involved in mitochondrial energy metabolism (Wikipedia). Cardiolipin biosynthesis occurs mainly in the mitochondria, but there also exists an alternative synthesis route for CDP-diacylglycerol that takes place in the endoplasmic reticulum. This second route may supplement this pathway. All membrane-localized enzymes are coloured dark green in the image. First, dihydroxyacetone phosphate (or glycerone phosphate) from glycolysis is used by the cytosolic enzyme glycerol-3-phosphate dehydrogenase [NAD(+)] to synthesize sn-glycerol 3-phosphate. Second, the mitochondrial outer membrane enzyme glycerol-3-phosphate acyltransferase esterifies an acyl-group to the sn-1 position of sn-glycerol 3-phosphate to form 1-acyl-sn-glycerol 3-phosphate (lysophosphatidic acid or LPA). Third, the enzyme 1-acyl-sn-glycerol-3-phosphate acyltransferase converts LPA into phosphatidic acid (PA or 1,2-diacyl-sn-glycerol 3-phosphate) by esterifying an acyl-group to the sn-2 position of the glycerol backbone. PA is then transferred to the inner mitochondrial membrane to continue cardiolipin synthesis. Fourth, magnesium-dependent phosphatidate cytidylyltransferase catalyzes the conversion of PA into CDP-diacylglycerol. Fifth, CDP-diacylglycerol--glycerol-3-phosphate 3-phosphatidyltransferase synthesizes phosphatidylglycerophosphate (PGP). Sixth, phosphatidylglycerophosphatase and protein-tyrosine phosphatase dephosphorylates PGP to form phosphatidylglycerol (PG). Last, cardiolipin synthase catalyzes the synthesis of cardiolipin by transferring a phosphatidyl group from a second CDP-diacylglycerol to PG. It requires a divalent metal cation cofactor.

## References
PMID 15057822, PMID 22673903, PMID 15489334, PMID 15632090